AGORA2 Enterococcus faecium E1627: genome-scale metabolic model of Enterococcus faecium E1627 (version 2.01)
AGORA2 reconstructs the metabolism of human-associated microbes: drafts from KBase/ModelSEED refined with the DEMETER pipeline (Heinken et al. 2023, PMID 36658342).

The model has 1074 reactions, 951 metabolites and 748 genes. Metabolites by compartment: cytosol 802, extracellular space 149.

Subsystems (reactions, genes):
- Exchange/demand reaction: 162, 114
- Transport, extracellular: 156, 182
- Glycerophospholipid metabolism: 112, 21
- Fatty acid synthesis: 101, 6
- Cell wall biosynthesis: 57, 27
- Nucleotide interconversion: 57, 32
- Glycolysis/gluconeogenesis: 29, 40
- Pentose phosphate pathway: 25, 23
- Pyrimidine synthesis: 22, 16
- Ubiquinone and other terpenoid-quinone biosynthesis: 19, 2
- Pyruvate metabolism: 18, 18
- Peptide metabolism: 18, 3
- Fructose and mannose metabolism: 15, 16
- Arginine and proline metabolism: 13, 16
- Pentose and glucuronate interconversions: 12, 11
- Methionine and cysteine metabolism: 12, 17
- Terpenoid backbone biosynthesis: 12, 5
- Aminosugar metabolism: 11, 12
- Purine synthesis: 11, 12
- Phenylalanine metabolism: 11, 14
- Folate metabolism: 11, 12
- NAD metabolism: 10, 8
- CoA synthesis: 9, 9
- Starch and sucrose metabolism: 9, 12
- Glycine, serine, alanine, and threonine metabolism: 8, 8
- Lysine metabolism: 7, 6
- Purine catabolism: 7, 6
- Valine, leucine, and isoleucine metabolism: 7, 4
- Plant polysaccharide degradation: 7, 3
- Pyrimidine catabolism: 7, 6
- Citric acid cycle: 7, 6
- Vitamin B12 metabolism: 6, 0
- Alanine and aspartate metabolism: 6, 8
- Glutamate metabolism: 6, 6
- Reactions with no subsystem: 6, 6
- Galactose metabolism: 6, 8
- Tyrosine metabolism: 5, 9
- Squalene and cholesterol synthesis: 5, 5
- Thiamine metabolism: 5, 6
- Propanoate metabolism: 4, 4
- Nucleotide salvage pathway: 4, 5
- Glutathione metabolism: 4, 5
- Drug metabolism: 4, 2
- Cholesterol metabolism: 4, 4
- Vitamin B6 metabolism: 4, 5
- Vitamin B2 metabolism: 4, 6
- Bile acid metabolism: 4, 2
- Glyoxylate and dicarboxylate metabolism: 3, 2
- Inositol phosphate metabolism: 3, 1
- ROS detoxification: 3, 3
- Benzoate degradation: 2, 2
- Butanoate metabolism: 2, 1
- Fatty acid oxidation: 2, 4
- Nucleotide sugar metabolism: 2, 3
- Urea cycle: 2, 1
- Others: 2, 5
- Phosphonate and phosphinate metabolism: 1, 1
- Biotin metabolism: 1, 3
- Heme synthesis: 1, 1
- Heparan sulfate degradation: 1, 2
- tRNA Charging: 1, 1
- Miscellaneous: 1, 0
- Selenoamino acid metabolism: 1, 1
- Biosynthesis of siderophore group nonribosomal peptides: 1, 2
- Aminophosphonate metabolism: 1, 1
- Oxidative phosphorylation: 1, 1
- Lipoate metabolism: 1, 1
- Lipopolysaccharide biosynthesis: 1, 1
- Sulfur metabolism: 1, 2
- Unassigned: 1, 5